Glycine, serine, alanine, and threonine metabolism in Akkermansia muciniphila ATCC BAA 835
Subsystem of EMBL GEMs Akkermansia muciniphila ATCC BAA 835, a genome-scale metabolic model of Akkermansia muciniphila ATCC BAA 835. It holds 3 reactions and 3 genes.
The model file names no subsystems; reactions are grouped by the subsystem or pathway that their identifiers have in BiGG, VMH, KEGG or MetaCyc, so a group may be only a fragment of its pathway.

- L-2-Amino-3-oxobutanoate + Coenzyme A => Acetyl-CoA + Glycine in the cytosol. Glycine C acetyltransferase  irreversible (EC 2.3.1.37), encoded by kbl [WP_012419137_1].
- L-Homoserine + Nicotinamide adenine dinucleotide <=> L-Aspartate 4-semialdehyde + H+ + Nicotinamide adenine dinucleotide - reduced in the cytosol. HSDx (EC 1.1.1.3), encoded by WP_012420991.1.
- L-Threonine => Acetaldehyde + Glycine in the cytosol. Threonine aldolase (EC 4.1.2.5), encoded by WP_012420202.1.

Genes: kbl, WP_012420991.1, WP_012420202.1